Glycerolipid metabolism in Saccharomyces cerevisiae S288C (part 2 of 2)
Subsystem of The Consensus Genome-Scale Metabolic Model of Yeast (hongzhonglu/digital_cell_course), a genome-scale metabolic model of Saccharomyces cerevisiae S288C. It holds 195 reactions and 27 genes.

- H2O + phosphatidate (1-16:0, 2-18:1) → phosphate + diglyceride (1-16:0, 2-18:1) + 2 H+ in the vacuolar membrane. PA phosphatase (1-16:0, 2-18:1), vacuolar membrane (EC 3.1.3.4, 3.1.3.81), encoded by DPP1 [YDR284C]. PMID 22345606. model.S(1658,1045) curated (PR #222)
- H2O + phosphatidate (1-16:1, 2-16:1) → phosphate + diglyceride (1-16:1, 2-16:1) + 2 H+ in the vacuolar membrane. PA phosphatase (1-16:1, 2-16:1), vacuolar membrane (EC 3.1.3.4, 3.1.3.81), encoded by DPP1 [YDR284C]. PMID 22345606. model.S(1658,1046) curated (PR #222)
- H2O + phosphatidate (1-16:1, 2-18:1) → phosphate + diglyceride (1-16:1, 2-18:1) + 2 H+ in the vacuolar membrane. PA phosphatase (1-16:1, 2-18:1), vacuolar membrane (EC 3.1.3.4, 3.1.3.81), encoded by DPP1 [YDR284C]. PMID 22345606. model.S(1658,1047) curated (PR #222)
- H2O + phosphatidate (1-18:0, 2-16:1) → phosphate + diglyceride (1-18:0, 2-16:1) + 2 H+ in the vacuolar membrane. PA phosphatase (1-18:0, 2-16:1), vacuolar membrane (EC 3.1.3.4, 3.1.3.81), encoded by DPP1 [YDR284C]. PMID 22345606. model.S(1658,1048) curated (PR #222)
- H2O + phosphatidate (1-18:0, 2-18:1) → phosphate + diglyceride (1-18:0, 2-18:1) + 2 H+ in the vacuolar membrane. PA phosphatase (1-18:0, 2-18:1), vacuolar membrane (EC 3.1.3.4, 3.1.3.81), encoded by DPP1 [YDR284C]. PMID 22345606. model.S(1658,1049) curated (PR #222)
- H2O + phosphatidate (1-18:1, 2-16:1) → phosphate + diglyceride (1-18:1, 2-16:1) + 2 H+ in the vacuolar membrane. PA phosphatase (1-18:1, 2-16:1), vacuolar membrane (EC 3.1.3.4, 3.1.3.81), encoded by DPP1 [YDR284C]. PMID 22345606. model.S(1658,1050) curated (PR #222)
- H2O + phosphatidate (1-18:1, 2-18:1) → phosphate + diglyceride (1-18:1, 2-18:1) + 2 H+ in the vacuolar membrane. PA phosphatase (1-18:1, 2-18:1), vacuolar membrane (EC 3.1.3.4, 3.1.3.81), encoded by DPP1 [YDR284C]. PMID 22345606. model.S(1658,1051) curated (PR #222)
- palmitoyl-CoA + diglyceride (1-16:0, 2-16:1) → CoA + triglyceride (1-16:0, 2-16:1, 3-16:0) in the lipid particle. diacylglycerol acyltransferase (1-16:0, 2-16:1, 3-16:0), lipid particle (EC 2.3.1.20, 2.3.1.22), encoded by DGA1 [YOR245C]. PMID 22345606.
- triglyceride (1-16:0, 2-16:1, 3-16:0) + H2O → H+ + palmitate + diglyceride (1-16:0, 2-16:1) in the lipid particle. TAG lipase (1-16:0, 2-16:1, 3-16:0), lipid particle (EC 3.1.1.-, 3.1.1.3), encoded by LDH1 [YBR204C] or TGL4 [YKR089C] or TGL3 [YMR313C] or TGL5 [YOR081C] or ATG15 [YCR068W]. PMID 22345606.
- palmitoleoyl-CoA(4-) + diglyceride (1-16:0, 2-16:1) → CoA + triglyceride (1-16:0, 2-16:1, 3-16:1) in the lipid particle. diacylglycerol acyltransferase (1-16:0, 2-16:1, 3-16:1), lipid particle (EC 2.3.1.20, 2.3.1.22), encoded by DGA1 [YOR245C]. PMID 22345606.
- triglyceride (1-16:0, 2-16:1, 3-16:1) + H2O → H+ + palmitoleate + diglyceride (1-16:0, 2-16:1) in the lipid particle. TAG lipase (1-16:0, 2-16:1, 3-16:1), lipid particle (EC 3.1.1.-, 3.1.1.3), encoded by LDH1 [YBR204C] or TGL4 [YKR089C] or TGL3 [YMR313C] or TGL5 [YOR081C]. PMID 22345606.
- stearoyl-CoA + diglyceride (1-16:0, 2-16:1) → CoA + triglyceride (1-16:0, 2-16:1, 3-18:0) in the lipid particle. diacylglycerol acyltransferase (1-16:0, 2-16:1, 3-18:0), lipid particle (EC 2.3.1.20, 2.3.1.22), encoded by DGA1 [YOR245C]. PMID 22345606.
- triglyceride (1-16:0, 2-16:1, 3-18:0) + H2O → H+ + stearate + diglyceride (1-16:0, 2-16:1) in the lipid particle. TAG lipase (1-16:0, 2-16:1, 3-18:0), lipid particle (EC 3.1.1.-, 3.1.1.3), encoded by LDH1 [YBR204C] or TGL4 [YKR089C] or TGL3 [YMR313C] or TGL5 [YOR081C]. PMID 22345606.
- oleoyl-CoA + diglyceride (1-16:0, 2-16:1) → CoA + triglyceride (1-16:0, 2-16:1, 3-18:1) in the lipid particle. diacylglycerol acyltransferase (1-16:0, 2-16:1, 3-18:1), lipid particle (EC 2.3.1.20, 2.3.1.22), encoded by DGA1 [YOR245C]. PMID 22345606.
- triglyceride (1-16:0, 2-16:1, 3-18:1) + H2O → H+ + oleate + diglyceride (1-16:0, 2-16:1) in the lipid particle. TAG lipase (1-16:0, 2-16:1, 3-18:1), lipid particle (EC 3.1.1.-, 3.1.1.3), encoded by LDH1 [YBR204C] or TGL4 [YKR089C] or TGL3 [YMR313C] or TGL5 [YOR081C]. PMID 22345606.
- diglyceride (1-16:0, 2-16:1) + H2O → H+ + palmitoleate + 1-monoglyceride (16:0) in the lipid particle. DAG lipase (1-16:0, 2-16:1), lipid particle (EC 3.1.1.3), encoded by TGL3 [YMR313C]. PMID 22345606.
- H2O + 1-monoglyceride (16:0) → H+ + palmitate + glycerol in the lipid particle. MAG lipase (1-16:0), lipid particle (EC 3.1.1.23), encoded by YJU3 [YKL094W]. PMID 22345606.
- palmitoyl-CoA + diglyceride (1-16:0, 2-18:1) → CoA + triglyceride (1-16:0, 2-18:1, 3-16:0) in the lipid particle. diacylglycerol acyltransferase (1-16:0, 2-18:1, 3-16:0), lipid particle (EC 2.3.1.20, 2.3.1.22), encoded by DGA1 [YOR245C]. PMID 22345606.
- triglyceride (1-16:0, 2-18:1, 3-16:0) + H2O → H+ + palmitate + diglyceride (1-16:0, 2-18:1) in the lipid particle. TAG lipase (1-16:0, 2-18:1, 3-16:0), lipid particle (EC 3.1.1.-, 3.1.1.3), encoded by LDH1 [YBR204C] or TGL4 [YKR089C] or TGL3 [YMR313C] or TGL5 [YOR081C]. PMID 22345606.
- palmitoleoyl-CoA(4-) + diglyceride (1-16:0, 2-18:1) → CoA + triglyceride (1-16:0, 2-18:1, 3-16:1) in the lipid particle. diacylglycerol acyltransferase (1-16:0, 2-18:1, 3-16:1), lipid particle (EC 2.3.1.20, 2.3.1.22), encoded by DGA1 [YOR245C]. PMID 22345606.
- triglyceride (1-16:0, 2-18:1, 3-16:1) + H2O → H+ + palmitoleate + diglyceride (1-16:0, 2-18:1) in the lipid particle. TAG lipase (1-16:0, 2-18:1, 3-16:1), lipid particle (EC 3.1.1.-, 3.1.1.3), encoded by LDH1 [YBR204C] or TGL4 [YKR089C] or TGL3 [YMR313C] or TGL5 [YOR081C]. PMID 22345606.
- stearoyl-CoA + diglyceride (1-16:0, 2-18:1) → CoA + triglyceride (1-16:0, 2-18:1, 3-18:0) in the lipid particle. diacylglycerol acyltransferase (1-16:0, 2-18:1, 3-18:0), lipid particle (EC 2.3.1.20, 2.3.1.22), encoded by DGA1 [YOR245C]. PMID 22345606.
- triglyceride (1-16:0, 2-18:1, 3-18:0) + H2O → H+ + stearate + diglyceride (1-16:0, 2-18:1) in the lipid particle. TAG lipase (1-16:0, 2-18:1, 3-18:0), lipid particle (EC 3.1.1.-, 3.1.1.3), encoded by LDH1 [YBR204C] or TGL4 [YKR089C] or TGL3 [YMR313C] or TGL5 [YOR081C]. PMID 22345606.
- oleoyl-CoA + diglyceride (1-16:0, 2-18:1) → CoA + triglyceride (1-16:0, 2-18:1, 3-18:1) in the lipid particle. diacylglycerol acyltransferase (1-16:0, 2-18:1, 3-18:1), lipid particle (EC 2.3.1.20, 2.3.1.22), encoded by DGA1 [YOR245C]. PMID 22345606.
- triglyceride (1-16:0, 2-18:1, 3-18:1) + H2O → H+ + oleate + diglyceride (1-16:0, 2-18:1) in the lipid particle. TAG lipase (1-16:0, 2-18:1, 3-18:1), lipid particle (EC 3.1.1.-, 3.1.1.3), encoded by LDH1 [YBR204C] or TGL4 [YKR089C] or TGL3 [YMR313C] or TGL5 [YOR081C]. PMID 22345606.
- diglyceride (1-16:0, 2-18:1) + H2O → H+ + oleate + 1-monoglyceride (16:0) in the lipid particle. DAG lipase (1-16:0, 2-18:1), lipid particle (EC 3.1.1.3), encoded by TGL3 [YMR313C]. PMID 22345606.
- palmitoyl-CoA + diglyceride (1-16:1, 2-16:1) → CoA + triglyceride (1-16:1, 2-16:1, 3-16:0) in the lipid particle. diacylglycerol acyltransferase (1-16:1, 2-16:1, 3-16:0), lipid particle (EC 2.3.1.20, 2.3.1.22), encoded by DGA1 [YOR245C]. PMID 22345606.
- triglyceride (1-16:1, 2-16:1, 3-16:0) + H2O → H+ + palmitate + diglyceride (1-16:1, 2-16:1) in the lipid particle. TAG lipase (1-16:1, 2-16:1, 3-16:0), lipid particle (EC 3.1.1.-, 3.1.1.3), encoded by LDH1 [YBR204C] or TGL4 [YKR089C] or TGL3 [YMR313C] or TGL5 [YOR081C]. PMID 22345606.
- palmitoleoyl-CoA(4-) + diglyceride (1-16:1, 2-16:1) → CoA + triglyceride (1-16:1, 2-16:1, 3-16:1) in the lipid particle. diacylglycerol acyltransferase (1-16:1, 2-16:1, 3-16:1), lipid particle (EC 2.3.1.20, 2.3.1.22), encoded by DGA1 [YOR245C]. PMID 22345606.
- triglyceride (1-16:1, 2-16:1, 3-16:1) + H2O → H+ + palmitoleate + diglyceride (1-16:1, 2-16:1) in the lipid particle. TAG lipase (1-16:1, 2-16:1, 3-16:1), lipid particle (EC 3.1.1.-, 3.1.1.3), encoded by LDH1 [YBR204C] or TGL4 [YKR089C] or TGL3 [YMR313C] or TGL5 [YOR081C]. PMID 22345606.
- stearoyl-CoA + diglyceride (1-16:1, 2-16:1) → CoA + triglyceride (1-16:1, 2-16:1, 3-18:0) in the lipid particle. diacylglycerol acyltransferase (1-16:1, 2-16:1, 3-18:0), lipid particle (EC 2.3.1.20, 2.3.1.22), encoded by DGA1 [YOR245C]. PMID 22345606.
- triglyceride (1-16:1, 2-16:1, 3-18:0) + H2O → H+ + stearate + diglyceride (1-16:1, 2-16:1) in the lipid particle. TAG lipase (1-16:1, 2-16:1, 3-18:0), lipid particle (EC 3.1.1.-, 3.1.1.3), encoded by LDH1 [YBR204C] or TGL4 [YKR089C] or TGL3 [YMR313C] or TGL5 [YOR081C]. PMID 22345606.
- oleoyl-CoA + diglyceride (1-16:1, 2-16:1) → CoA + triglyceride (1-16:1, 2-16:1, 3-18:1) in the lipid particle. diacylglycerol acyltransferase (1-16:1, 2-16:1, 3-18:1), lipid particle (EC 2.3.1.20, 2.3.1.22), encoded by DGA1 [YOR245C]. PMID 22345606.
- triglyceride (1-16:1, 2-16:1, 3-18:1) + H2O → H+ + oleate + diglyceride (1-16:1, 2-16:1) in the lipid particle. TAG lipase (1-16:1, 2-16:1, 3-18:1), lipid particle (EC 3.1.1.-, 3.1.1.3), encoded by LDH1 [YBR204C] or TGL4 [YKR089C] or TGL3 [YMR313C] or TGL5 [YOR081C]. PMID 22345606.
- diglyceride (1-16:1, 2-16:1) + H2O → H+ + palmitoleate + 1-monoglyceride (16:1) in the lipid particle. DAG lipase (1-16:1, 2-16:1), lipid particle (EC 3.1.1.3), encoded by ATG15 [YCR068W] or TGL3 [YMR313C]. PMID 22345606.
- H2O + 1-monoglyceride (16:1) → H+ + palmitoleate + glycerol in the lipid particle. MAG lipase (1-16:1), lipid particle (EC 3.1.1.23), encoded by YJU3 [YKL094W]. PMID 22345606.
- palmitoyl-CoA + diglyceride (1-16:1, 2-18:1) → CoA + triglyceride (1-16:1, 2-18:1, 3-16:0) in the lipid particle. diacylglycerol acyltransferase (1-16:1, 2-18:1, 3-16:0), lipid particle (EC 2.3.1.20, 2.3.1.22), encoded by DGA1 [YOR245C]. PMID 22345606.
- triglyceride (1-16:1, 2-18:1, 3-16:0) + H2O → H+ + palmitate + diglyceride (1-16:1, 2-18:1) in the lipid particle. TAG lipase (1-16:1, 2-18:1, 3-16:0), lipid particle (EC 3.1.1.-, 3.1.1.3), encoded by LDH1 [YBR204C] or TGL4 [YKR089C] or TGL3 [YMR313C] or TGL5 [YOR081C]. PMID 22345606.
- palmitoleoyl-CoA(4-) + diglyceride (1-16:1, 2-18:1) → CoA + triglyceride (1-16:1, 2-18:1, 3-16:1) in the lipid particle. diacylglycerol acyltransferase (1-16:1, 2-18:1, 3-16:1), lipid particle (EC 2.3.1.20, 2.3.1.22), encoded by DGA1 [YOR245C]. PMID 22345606.
- triglyceride (1-16:1, 2-18:1, 3-16:1) + H2O → H+ + palmitoleate + diglyceride (1-16:1, 2-18:1) in the lipid particle. TAG lipase (1-16:1, 2-18:1, 3-16:1), lipid particle (EC 3.1.1.-, 3.1.1.3), encoded by LDH1 [YBR204C] or TGL4 [YKR089C] or TGL3 [YMR313C] or TGL5 [YOR081C]. PMID 22345606.
- stearoyl-CoA + diglyceride (1-16:1, 2-18:1) → CoA + triglyceride (1-16:1, 2-18:1, 3-18:0) in the lipid particle. diacylglycerol acyltransferase (1-16:1, 2-18:1, 3-18:0), lipid particle (EC 2.3.1.20, 2.3.1.22), encoded by DGA1 [YOR245C]. PMID 22345606.
- triglyceride (1-16:1, 2-18:1, 3-18:0) + H2O → H+ + stearate + diglyceride (1-16:1, 2-18:1) in the lipid particle. TAG lipase (1-16:1, 2-18:1, 3-18:0), lipid particle (EC 3.1.1.-, 3.1.1.3), encoded by LDH1 [YBR204C] or TGL4 [YKR089C] or TGL3 [YMR313C] or TGL5 [YOR081C]. PMID 22345606.
- oleoyl-CoA + diglyceride (1-16:1, 2-18:1) → CoA + triglyceride (1-16:1, 2-18:1, 3-18:1) in the lipid particle. diacylglycerol acyltransferase (1-16:1, 2-18:1, 3-18:1), lipid particle (EC 2.3.1.20, 2.3.1.22), encoded by DGA1 [YOR245C]. PMID 22345606.
- triglyceride (1-16:1, 2-18:1, 3-18:1) + H2O → H+ + oleate + diglyceride (1-16:1, 2-18:1) in the lipid particle. TAG lipase (1-16:1, 2-18:1, 3-18:1), lipid particle (EC 3.1.1.-, 3.1.1.3), encoded by LDH1 [YBR204C] or TGL4 [YKR089C] or TGL3 [YMR313C] or TGL5 [YOR081C]. PMID 22345606.
- diglyceride (1-16:1, 2-18:1) + H2O → H+ + oleate + 1-monoglyceride (16:1) in the lipid particle. DAG lipase (1-16:1, 2-18:1), lipid particle (EC 3.1.1.3), encoded by TGL3 [YMR313C]. PMID 22345606.
- palmitoyl-CoA + diglyceride (1-18:0, 2-16:1) → CoA + triglyceride (1-18:0, 2-16:1, 3-16:0) in the lipid particle. diacylglycerol acyltransferase (1-18:0, 2-16:1, 3-16:0), lipid particle (EC 2.3.1.20, 2.3.1.22), encoded by DGA1 [YOR245C]. PMID 22345606.
- triglyceride (1-18:0, 2-16:1, 3-16:0) + H2O → H+ + palmitate + diglyceride (1-18:0, 2-16:1) in the lipid particle. TAG lipase (1-18:0, 2-16:1, 3-16:0), lipid particle (EC 3.1.1.-, 3.1.1.3), encoded by LDH1 [YBR204C] or TGL4 [YKR089C] or TGL3 [YMR313C] or TGL5 [YOR081C]. PMID 22345606.
- palmitoleoyl-CoA(4-) + diglyceride (1-18:0, 2-16:1) → CoA + triglyceride (1-18:0, 2-16:1, 3-16:1) in the lipid particle. diacylglycerol acyltransferase (1-18:0, 2-16:1, 3-16:1), lipid particle (EC 2.3.1.20, 2.3.1.22), encoded by DGA1 [YOR245C]. PMID 22345606.
- triglyceride (1-18:0, 2-16:1, 3-16:1) + H2O → H+ + palmitoleate + diglyceride (1-18:0, 2-16:1) in the lipid particle. TAG lipase (1-18:0, 2-16:1, 3-16:1), lipid particle (EC 3.1.1.-, 3.1.1.3), encoded by LDH1 [YBR204C] or TGL4 [YKR089C] or TGL3 [YMR313C] or TGL5 [YOR081C]. PMID 22345606.
- stearoyl-CoA + diglyceride (1-18:0, 2-16:1) → CoA + triglyceride (1-18:0, 2-16:1, 3-18:0) in the lipid particle. diacylglycerol acyltransferase (1-18:0, 2-16:1, 3-18:0), lipid particle (EC 2.3.1.20, 2.3.1.22), encoded by DGA1 [YOR245C]. PMID 22345606.
- triglyceride (1-18:0, 2-16:1, 3-18:0) + H2O → H+ + stearate + diglyceride (1-18:0, 2-16:1) in the lipid particle. TAG lipase (1-18:0, 2-16:1, 3-18:0), lipid particle (EC 3.1.1.-, 3.1.1.3), encoded by LDH1 [YBR204C] or TGL4 [YKR089C] or TGL3 [YMR313C] or TGL5 [YOR081C]. PMID 22345606.
- oleoyl-CoA + diglyceride (1-18:0, 2-16:1) → CoA + triglyceride (1-18:0, 2-16:1, 3-18:1) in the lipid particle. diacylglycerol acyltransferase (1-18:0, 2-16:1, 3-18:1), lipid particle (EC 2.3.1.20, 2.3.1.22), encoded by DGA1 [YOR245C]. PMID 22345606.
- triglyceride (1-18:0, 2-16:1, 3-18:1) + H2O → H+ + oleate + diglyceride (1-18:0, 2-16:1) in the lipid particle. TAG lipase (1-18:0, 2-16:1, 3-18:1), lipid particle (EC 3.1.1.-, 3.1.1.3), encoded by LDH1 [YBR204C] or TGL4 [YKR089C] or TGL3 [YMR313C] or TGL5 [YOR081C]. PMID 22345606.
- diglyceride (1-18:0, 2-16:1) + H2O → H+ + palmitoleate + 1-monoglyceride (18:0) in the lipid particle. DAG lipase (1-18:0, 2-16:1), lipid particle (EC 3.1.1.3), encoded by TGL3 [YMR313C]. PMID 22345606.
- H2O + 1-monoglyceride (18:0) → H+ + stearate + glycerol in the lipid particle. MAG lipase (1-18:0), lipid particle (EC 3.1.1.23), encoded by YJU3 [YKL094W]. PMID 22345606.
- palmitoyl-CoA + diglyceride (1-18:0, 2-18:1) → CoA + triglyceride (1-18:0, 2-18:1, 3-16:0) in the lipid particle. diacylglycerol acyltransferase (1-18:0, 2-18:1, 3-16:0), lipid particle (EC 2.3.1.20, 2.3.1.22), encoded by DGA1 [YOR245C]. PMID 22345606.
- triglyceride (1-18:0, 2-18:1, 3-16:0) + H2O → H+ + palmitate + diglyceride (1-18:0, 2-18:1) in the lipid particle. TAG lipase (1-18:0, 2-18:1, 3-16:0), lipid particle (EC 3.1.1.-, 3.1.1.3), encoded by LDH1 [YBR204C] or TGL4 [YKR089C] or TGL3 [YMR313C] or TGL5 [YOR081C]. PMID 22345606.
- palmitoleoyl-CoA(4-) + diglyceride (1-18:0, 2-18:1) → CoA + triglyceride (1-18:0, 2-18:1, 3-16:1) in the lipid particle. diacylglycerol acyltransferase (1-18:0, 2-18:1, 3-16:1), lipid particle (EC 2.3.1.20, 2.3.1.22), encoded by DGA1 [YOR245C]. PMID 22345606.
- triglyceride (1-18:0, 2-18:1, 3-16:1) + H2O → H+ + palmitoleate + diglyceride (1-18:0, 2-18:1) in the lipid particle. TAG lipase (1-18:0, 2-18:1, 3-16:1), lipid particle (EC 3.1.1.-, 3.1.1.3), encoded by LDH1 [YBR204C] or TGL4 [YKR089C] or TGL3 [YMR313C] or TGL5 [YOR081C]. PMID 22345606.
- stearoyl-CoA + diglyceride (1-18:0, 2-18:1) → CoA + triglyceride (1-18:0, 2-18:1, 3-18:0) in the lipid particle. diacylglycerol acyltransferase (1-18:0, 2-18:1, 3-18:0), lipid particle (EC 2.3.1.20, 2.3.1.22), encoded by DGA1 [YOR245C]. PMID 22345606.
- triglyceride (1-18:0, 2-18:1, 3-18:0) + H2O → H+ + stearate + diglyceride (1-18:0, 2-18:1) in the lipid particle. TAG lipase (1-18:0, 2-18:1, 3-18:0), lipid particle (EC 3.1.1.-, 3.1.1.3), encoded by LDH1 [YBR204C] or TGL4 [YKR089C] or TGL3 [YMR313C] or TGL5 [YOR081C]. PMID 22345606.
- oleoyl-CoA + diglyceride (1-18:0, 2-18:1) → CoA + triglyceride (1-18:0, 2-18:1, 3-18:1) in the lipid particle. diacylglycerol acyltransferase (1-18:0, 2-18:1, 3-18:1), lipid particle (EC 2.3.1.20, 2.3.1.22), encoded by DGA1 [YOR245C]. PMID 22345606.
- triglyceride (1-18:0, 2-18:1, 3-18:1) + H2O → H+ + oleate + diglyceride (1-18:0, 2-18:1) in the lipid particle. TAG lipase (1-18:0, 2-18:1, 3-18:1), lipid particle (EC 3.1.1.-, 3.1.1.3), encoded by LDH1 [YBR204C] or TGL4 [YKR089C] or TGL3 [YMR313C] or TGL5 [YOR081C]. PMID 22345606.
- diglyceride (1-18:0, 2-18:1) + H2O → H+ + oleate + 1-monoglyceride (18:0) in the lipid particle. DAG lipase (1-18:0, 2-18:1), lipid particle (EC 3.1.1.3), encoded by TGL3 [YMR313C]. PMID 22345606.
- palmitoyl-CoA + diglyceride (1-18:1, 2-16:1) → CoA + triglyceride (1-18:1, 2-16:1, 3-16:0) in the lipid particle. diacylglycerol acyltransferase (1-18:1, 2-16:1, 3-16:0), lipid particle (EC 2.3.1.20, 2.3.1.22), encoded by DGA1 [YOR245C]. PMID 22345606.
- triglyceride (1-18:1, 2-16:1, 3-16:0) + H2O → H+ + palmitate + diglyceride (1-18:1, 2-16:1) in the lipid particle. TAG lipase (1-18:1, 2-16:1, 3-16:0), lipid particle (EC 3.1.1.-, 3.1.1.3), encoded by LDH1 [YBR204C] or TGL4 [YKR089C] or TGL3 [YMR313C] or TGL5 [YOR081C]. PMID 22345606.
- palmitoleoyl-CoA(4-) + diglyceride (1-18:1, 2-16:1) → CoA + triglyceride (1-18:1, 2-16:1, 3-16:1) in the lipid particle. diacylglycerol acyltransferase (1-18:1, 2-16:1, 3-16:1), lipid particle (EC 2.3.1.20, 2.3.1.22), encoded by DGA1 [YOR245C]. PMID 22345606.
- triglyceride (1-18:1, 2-16:1, 3-16:1) + H2O → H+ + palmitoleate + diglyceride (1-18:1, 2-16:1) in the lipid particle. TAG lipase (1-18:1, 2-16:1, 3-16:1), lipid particle (EC 3.1.1.-, 3.1.1.3), encoded by LDH1 [YBR204C] or TGL4 [YKR089C] or TGL3 [YMR313C] or TGL5 [YOR081C]. PMID 22345606.
- stearoyl-CoA + diglyceride (1-18:1, 2-16:1) → CoA + triglyceride (1-18:1, 2-16:1, 3-18:0) in the lipid particle. diacylglycerol acyltransferase (1-18:1, 2-16:1, 3-18:0), lipid particle (EC 2.3.1.20, 2.3.1.22), encoded by DGA1 [YOR245C]. PMID 22345606.
- triglyceride (1-18:1, 2-16:1, 3-18:0) + H2O → H+ + stearate + diglyceride (1-18:1, 2-16:1) in the lipid particle. TAG lipase (1-18:1, 2-16:1, 3-18:0), lipid particle (EC 3.1.1.-, 3.1.1.3), encoded by LDH1 [YBR204C] or TGL4 [YKR089C] or TGL3 [YMR313C] or TGL5 [YOR081C]. PMID 22345606.
- oleoyl-CoA + diglyceride (1-18:1, 2-16:1) → CoA + triglyceride (1-18:1, 2-16:1, 3-18:1) in the lipid particle. diacylglycerol acyltransferase (1-18:1, 2-16:1, 3-18:1), lipid particle (EC 2.3.1.20, 2.3.1.22), encoded by DGA1 [YOR245C]. PMID 22345606.
- triglyceride (1-18:1, 2-16:1, 3-18:1) + H2O → H+ + oleate + diglyceride (1-18:1, 2-16:1) in the lipid particle. TAG lipase (1-18:1, 2-16:1, 3-18:1), lipid particle (EC 3.1.1.-, 3.1.1.3), encoded by LDH1 [YBR204C] or TGL4 [YKR089C] or TGL3 [YMR313C] or TGL5 [YOR081C]. PMID 22345606.
- diglyceride (1-18:1, 2-16:1) + H2O → H+ + palmitoleate + 1-monoglyceride (18:1) in the lipid particle. DAG lipase (1-18:1, 2-16:1), lipid particle (EC 3.1.1.3), encoded by TGL3 [YMR313C]. PMID 22345606.
- H2O + 1-monoglyceride (18:1) → H+ + oleate + glycerol in the lipid particle. MAG lipase (1-18:1), lipid particle (EC 3.1.1.23), encoded by YJU3 [YKL094W]. PMID 22345606.
- palmitoyl-CoA + diglyceride (1-18:1, 2-18:1) → CoA + triglyceride (1-18:1, 2-18:1, 3-16:0) in the lipid particle. diacylglycerol acyltransferase (1-18:1, 2-18:1, 3-16:0), lipid particle (EC 2.3.1.20, 2.3.1.22), encoded by DGA1 [YOR245C]. PMID 22345606.
- triglyceride (1-18:1, 2-18:1, 3-16:0) + H2O → H+ + palmitate + diglyceride (1-18:1, 2-18:1) in the lipid particle. TAG lipase (1-18:1, 2-18:1, 3-16:0), lipid particle (EC 3.1.1.-, 3.1.1.3), encoded by LDH1 [YBR204C] or TGL4 [YKR089C] or TGL3 [YMR313C] or TGL5 [YOR081C]. PMID 22345606.
- palmitoleoyl-CoA(4-) + diglyceride (1-18:1, 2-18:1) → CoA + triglyceride (1-18:1, 2-18:1, 3-16:1) in the lipid particle. diacylglycerol acyltransferase (1-18:1, 2-18:1, 3-16:1), lipid particle (EC 2.3.1.20, 2.3.1.22), encoded by DGA1 [YOR245C]. PMID 22345606.
- triglyceride (1-18:1, 2-18:1, 3-16:1) + H2O → H+ + palmitoleate + diglyceride (1-18:1, 2-18:1) in the lipid particle. TAG lipase (1-18:1, 2-18:1, 3-16:1), lipid particle (EC 3.1.1.-, 3.1.1.3), encoded by LDH1 [YBR204C] or TGL4 [YKR089C] or TGL3 [YMR313C] or TGL5 [YOR081C]. PMID 22345606.
- stearoyl-CoA + diglyceride (1-18:1, 2-18:1) → CoA + triglyceride (1-18:1, 2-18:1, 3-18:0) in the lipid particle. diacylglycerol acyltransferase (1-18:1, 2-18:1, 3-18:0), lipid particle (EC 2.3.1.20, 2.3.1.22), encoded by DGA1 [YOR245C]. PMID 22345606.
- triglyceride (1-18:1, 2-18:1, 3-18:0) + H2O → H+ + stearate + diglyceride (1-18:1, 2-18:1) in the lipid particle. TAG lipase (1-18:1, 2-18:1, 3-18:0), lipid particle (EC 3.1.1.-, 3.1.1.3), encoded by LDH1 [YBR204C] or TGL4 [YKR089C] or TGL3 [YMR313C] or TGL5 [YOR081C]. PMID 22345606.
- oleoyl-CoA + diglyceride (1-18:1, 2-18:1) → CoA + triglyceride (1-18:1, 2-18:1, 3-18:1) in the lipid particle. diacylglycerol acyltransferase (1-18:1, 2-18:1, 3-18:1), lipid particle (EC 2.3.1.20, 2.3.1.22), encoded by DGA1 [YOR245C]. PMID 22345606.
- triglyceride (1-18:1, 2-18:1, 3-18:1) + H2O → H+ + oleate + diglyceride (1-18:1, 2-18:1) in the lipid particle. TAG lipase (1-18:1, 2-18:1, 3-18:1), lipid particle (EC 3.1.1.-, 3.1.1.3), encoded by LDH1 [YBR204C] or TGL4 [YKR089C] or TGL3 [YMR313C] or TGL5 [YOR081C]. PMID 22345606.
- diglyceride (1-18:1, 2-18:1) + H2O → H+ + oleate + 1-monoglyceride (18:1) in the lipid particle. DAG lipase (1-18:1, 2-18:1), lipid particle (EC 3.1.1.3), encoded by TGL3 [YMR313C]. PMID 22345606.
- H2O + 1,2-diacylglycerol 3-diphosphate (1-16:0, 2-16:1) → phosphatidate (1-16:0, 2-16:1) + phosphate + 2 H+ in the vacuolar membrane. DGPP phosphatase (1-16:0, 2-16:1), vacuolar membrane (EC 3.1.3.4, 3.1.3.81), encoded by DPP1 [YDR284C]. PMID 22345606. model.S(1658,1898) curated (PR #222)
- phosphatidate (1-16:0, 2-16:1) + H+ + ATP ⇌ ADP + 1,2-diacylglycerol 3-diphosphate (1-16:0, 2-16:1) in the vacuolar membrane. PA kinase (1-16:0, 2-16:1), vacuolar membrane, no gene assigned. model.S(1658,2942) curated (PR #222)
- H2O + 1,2-diacylglycerol 3-diphosphate (1-16:1, 2-16:1) → phosphate + phosphatidate (1-16:1, 2-16:1) + 2 H+ in the vacuolar membrane. DGPP phosphatase (1-16:1, 2-16:1), vacuolar membrane (EC 3.1.3.4, 3.1.3.81), encoded by DPP1 [YDR284C]. PMID 22345606. model.S(1658,1899) curated (PR #222)
- phosphatidate (1-16:1, 2-16:1) + H+ + ATP ⇌ ADP + 1,2-diacylglycerol 3-diphosphate (1-16:1, 2-16:1) in the vacuolar membrane. PA kinase (1-16:1, 2-16:1), vacuolar membrane, no gene assigned. model.S(1658,2943) curated (PR #222)
- H2O + 1,2-diacylglycerol 3-diphosphate (1-18:0, 2-16:1) → phosphate + phosphatidate (1-18:0, 2-16:1) + 2 H+ in the vacuolar membrane. DGPP phosphatase (1-18:0, 2-16:1), vacuolar membrane (EC 3.1.3.4, 3.1.3.81), encoded by DPP1 [YDR284C]. PMID 22345606. model.S(1658,1900) curated (PR #222)
- phosphatidate (1-18:0, 2-16:1) + H+ + ATP ⇌ ADP + 1,2-diacylglycerol 3-diphosphate (1-18:0, 2-16:1) in the vacuolar membrane. PA kinase (1-18:0, 2-16:1), vacuolar membrane, no gene assigned. model.S(1658,2944) curated (PR #222)
- H2O + 1,2-diacylglycerol 3-diphosphate (1-18:1, 2-16:1) → phosphate + phosphatidate (1-18:1, 2-16:1) + 2 H+ in the vacuolar membrane. DGPP phosphatase (1-18:1, 2-16:1), vacuolar membrane (EC 3.1.3.4, 3.1.3.81), encoded by DPP1 [YDR284C]. PMID 22345606. model.S(1658,1901) curated (PR #222)
- phosphatidate (1-18:1, 2-16:1) + H+ + ATP ⇌ ADP + 1,2-diacylglycerol 3-diphosphate (1-18:1, 2-16:1) in the vacuolar membrane. PA kinase (1-18:1, 2-16:1), vacuolar membrane, no gene assigned. model.S(1658,2945) curated (PR #222)
- H2O + 1,2-diacylglycerol 3-diphosphate (1-16:0, 2-18:1) → phosphate + phosphatidate (1-16:0, 2-18:1) + 2 H+ in the vacuolar membrane. DGPP phosphatase (1-16:0, 2-18:1), vacuolar membrane (EC 3.1.3.4, 3.1.3.81), encoded by DPP1 [YDR284C]. PMID 22345606. model.S(1658,1902) curated (PR #222)
- phosphatidate (1-16:0, 2-18:1) + H+ + ATP ⇌ ADP + 1,2-diacylglycerol 3-diphosphate (1-16:0, 2-18:1) in the vacuolar membrane. PA kinase (1-16:0, 2-18:1), vacuolar membrane, no gene assigned. model.S(1658,2946) curated (PR #222)
- H2O + 1,2-diacylglycerol 3-diphosphate (1-16:1, 2-18:1) → phosphate + phosphatidate (1-16:1, 2-18:1) + 2 H+ in the vacuolar membrane. DGPP phosphatase (1-16:1, 2-18:1), vacuolar membrane (EC 3.1.3.4, 3.1.3.81), encoded by DPP1 [YDR284C]. PMID 22345606. model.S(1658,1903) curated (PR #222)
- phosphatidate (1-16:1, 2-18:1) + H+ + ATP ⇌ ADP + 1,2-diacylglycerol 3-diphosphate (1-16:1, 2-18:1) in the vacuolar membrane. PA kinase (1-16:1, 2-18:1), vacuolar membrane, no gene assigned. model.S(1658,2947) curated (PR #222)
- H2O + 1,2-diacylglycerol 3-diphosphate (1-18:0, 2-18:1) → phosphate + phosphatidate (1-18:0, 2-18:1) + 2 H+ in the vacuolar membrane. DGPP phosphatase (1-18:0, 2-18:1), vacuolar membrane (EC 3.1.3.4, 3.1.3.81), encoded by DPP1 [YDR284C]. PMID 22345606. model.S(1658,1904) curated (PR #222)
- phosphatidate (1-18:0, 2-18:1) + H+ + ATP ⇌ ADP + 1,2-diacylglycerol 3-diphosphate (1-18:0, 2-18:1) in the vacuolar membrane. PA kinase (1-18:0, 2-18:1), vacuolar membrane, no gene assigned. model.S(1658,2948) curated (PR #222)
- H2O + 1,2-diacylglycerol 3-diphosphate (1-18:1, 2-18:1) → phosphate + phosphatidate (1-18:1, 2-18:1) + 2 H+ in the vacuolar membrane. DGPP phosphatase (1-18:1, 2-18:1), vacuolar membrane (EC 3.1.3.4, 3.1.3.81), encoded by DPP1 [YDR284C]. PMID 22345606. model.S(1658,1905) curated (PR #222)
- phosphatidate (1-18:1, 2-18:1) + H+ + ATP ⇌ ADP + 1,2-diacylglycerol 3-diphosphate (1-18:1, 2-18:1) in the vacuolar membrane. PA kinase (1-18:1, 2-18:1), vacuolar membrane, no gene assigned. model.S(1658,2949) curated (PR #222)